Pentose phosphate pathway in Saccharomyces cerevisiae S288C
Subsystem of Model Exported from COBRA Toolbox (hongzhonglu/yeast_GEM_multi_omics_analysis), a genome-scale metabolic model of Saccharomyces cerevisiae S288C. It holds 16 reactions and 21 genes.

1. deoxyribokinase (r_0332)
   2-deoxy-D-ribose + ATP -> 2-deoxy-D-ribose 5-phosphate + ADP + H+  (cytoplasm)
   Genes: RBK1

2. phosphoglucomutase (r_0888)
   D-glucose 6-phosphate <-> D-glucose 1-phosphate  (cytoplasm)
   Genes: PGM2 or PGM1

3. phosphopentomutase (r_0907)
   alpha-D-ribose 1-phosphate(2-) <-> ribose-5-phosphate  (cytoplasm)
   Genes: PGM1 or PGM2 or PRM15

4. phosphoribosylpyrophosphate synthetase (r_0916)
   ATP + ribose-5-phosphate -> AMP + H+ + PRPP  (cytoplasm)
   Genes: (PRS1 and PRS2) or (PRS1 and PRS3) or (PRS1 and PRS4) or (PRS2 and PRS5) or (PRS4 and PRS5)

5. ribose-5-phosphate isomerase (r_0982)
   D-ribulose 5-phosphate <-> ribose-5-phosphate  (cytoplasm)
   Genes: RKI1

6. transketolase 1 (r_1049)
   D-xylulose 5-phosphate + ribose-5-phosphate <-> glyceraldehyde 3-phosphate + sedoheptulose 7-phosphate  (cytoplasm)
   Genes: TKL2 or TKL1

7. transaldolase (r_1048)
   glyceraldehyde 3-phosphate + sedoheptulose 7-phosphate <-> D-erythrose 4-phosphate + D-fructose 6-phosphate  (cytoplasm)
   Genes: NQM1 or TAL1

8. transketolase 2 (r_1050)
   D-erythrose 4-phosphate + D-xylulose 5-phosphate <-> D-fructose 6-phosphate + glyceraldehyde 3-phosphate  (cytoplasm)
   Genes: TKL2 or TKL1

9. ribokinase (r_0969)
   ATP + D-ribose -> ADP + H+ + ribose-5-phosphate  (cytoplasm)
   Genes: RBK1
   Note: KEGG ID curated (PR #220)

10. D-Gluconate:NADP+ 5-oxidoreductase (r_4384)
   H+ + NADPH + 5-dehydro-D-gluconate -> NADP(+) + D-gluconate  (cytoplasm)

11. glucose 6-phosphate dehydrogenase (r_0466)
   D-glucose 6-phosphate + NADP(+) -> 6-O-phosphono-D-glucono-1,5-lactone + H+ + NADPH  (cytoplasm)
   Genes: ZWF1

12. 6-phosphogluconolactonase (r_0091)
   6-O-phosphono-D-glucono-1,5-lactone + H2O -> 6-phospho-D-gluconate + H+  (cytoplasm)
   Genes: SOL4 or SOL3

13. phosphogluconate dehydrogenase (r_0889)
   6-phospho-D-gluconate + NADP(+) -> carbon dioxide + D-ribulose 5-phosphate + NADPH  (cytoplasm)
   Genes: GND2 or GND1

14. ribulose 5-phosphate 3-epimerase (r_0984)
   D-ribulose 5-phosphate <-> D-xylulose 5-phosphate  (cytoplasm)
   Genes: RPE1

15. ATP:D-Gluconate 6-phosphotransferase (r_4232)
   ATP + D-gluconate <-> 6-phospho-D-gluconate + ADP + H+  (cytoplasm)
   Genes: YDR248C
   Note: added after new annotation (PR #142)

16. 6-phosphogluconate phosphatase (r_4567)
   6-phospho-D-gluconate + H2O -> phosphate + D-gluconate  (cytoplasm)
   Note: metabolites observed in metabolomics data (PR #156) | model.S(610,3928) curated (PR #222)

Genes: SOL4, SOL3, RBK1, ZWF1, PGM2, PGM1, GND2, GND1, PRM15, PRS1, PRS2, PRS3, PRS4, PRS5, RKI1, RPE1, NQM1, TAL1, TKL2, TKL1, YDR248C